One subsystem of The Consensus Genome-Scale Metabolic Model of Yeast (hongzhonglu/digital_cell_course), a genome-scale metabolic model of Saccharomyces cerevisiae S288C: 23 reactions and 25 genes.

reaction | equation | compartment | EC | gene rule | PMID
alanyl-tRNA synthetase | ATP + L-alanine + tRNA(Ala) => Ala-tRNA(Ala) + AMP + diphosphate | cytoplasm | 6.1.1.7 | ALA1 [YOR335C] | 7761427
arginyl-tRNA synthetase | ATP + L-arginine + tRNA(Arg) => AMP + Arg-tRNA(Arg) + diphosphate | cytoplasm | 6.1.1.19 | YDR341C | -
Asparaginyl-tRNA synthetase | ATP + L-asparagine + tRNA(Asn) => AMP + Asn-tRNA(Asn) + diphosphate | cytoplasm | 6.1.1.22 | DED81 [YHR019C] | 9605503
Aspartyl-tRNA synthetase | ATP + L-aspartate + tRNA(Asp) => AMP + Asp-tRNA(Asp) + diphosphate | cytoplasm | 6.1.1.12 | DPS1 [YLL018C] | 3902099
cysteinyl-tRNA synthetase | ATP + L-cysteine + tRNA(Cys) => AMP + Cys-tRNA(Cys) + diphosphate | cytoplasm | 6.1.1.16 | CRS1 [YNL247W] | 9523015
glutaminyl-tRNA synthetase | ATP + L-glutamine + tRNA(Gln) => AMP + diphosphate + Gln-tRNA(Gln) | cytoplasm | 6.1.1.18 | GLN4 [YOR168W] | 2991203
glutamyl-tRNA synthetase | ATP + L-glutamate + tRNA(Glu) => AMP + diphosphate + Glu-tRNA(Glu) | cytoplasm | 6.1.1.17 | GUS1 [YGL245W] | -
glycyl-tRNA synthetase | ATP + L-glycine + tRNA(Gly) => AMP + diphosphate + Gly-tRNA(Gly) | cytoplasm | 6.1.1.14 | GRS1 [YBR121C] or GRS2 [YPR081C] | 10874035
histidyl-tRNA synthetase | ATP + L-histidine + tRNA(His) => AMP + diphosphate + His-tRNA(His) | cytoplasm | 6.1.1.21 | HTS1 [YPR033C] | 1459448
histidyl-tRNA synthetase | ATP + L-histidine + tRNA(His) => AMP + diphosphate + His-tRNA(His) | mitochondrion | 6.1.1.21 | HTS1 [YPR033C] | 1459448
isoleucyl-tRNA synthetase | ATP + L-isoleucine + tRNA(Ile) => AMP + diphosphate + Ile-tRNA(Ile) | cytoplasm | 6.1.1.5 | ILS1 [YBL076C] | 7619074
leucyl-tRNA synthetase | ATP + L-leucine + tRNA(Leu) => AMP + diphosphate + Leu-tRNA(Leu) | cytoplasm | 6.1.1.4 | CDC60 [YPL160W] | 9742237
lysyl-tRNA synthetase | ATP + L-lysine + tRNA(Lys) => AMP + diphosphate + Lys-tRNA(Lys) | cytoplasm | 6.1.1.6 | KRS1 [YDR037W] | 2903861
lysyl-tRNA synthetase | ATP + L-lysine + tRNA(Lys) => AMP + diphosphate + Lys-tRNA(Lys) | mitochondrion | 6.1.1.6 | MSK1 [YNL073W] | 2016746
methionyl-tRNA synthetase | ATP + L-methionine + tRNA(Met) => AMP + diphosphate + Met-tRNA(Met) | cytoplasm | 6.1.1.10 | MES1 [YGR264C] | 6304034
methionyl-tRNA synthetase | ATP + L-methionine + tRNA(Met) => AMP + diphosphate + Met-tRNA(Met) | mitochondrion | 6.1.1.10 | MSM1 [YGR171C] | 2645139
phenylalanyl-tRNA synthetase | ATP + L-phenylalanine + tRNA(Phe) => AMP + diphosphate + Phe-tRNA(Phe) | cytoplasm | 6.1.1.20 | FRS2 [YFL022C] and FRS1 [YLR060W] | 3049607
prolyl-tRNA synthetase | ATP + L-proline + tRNA(Pro) => AMP + diphosphate + Pro-tRNA(Pro) | cytoplasm | 6.1.1.15 | YHR020W | -
seryl-tRNA synthetase | ATP + L-serine + tRNA(Ser) => AMP + diphosphate + Ser-tRNA(Ser) | cytoplasm | 6.1.1.11 | SES1 [YDR023W] or DIA4 [YHR011W] | 3031581
threonyl-tRNA synthetase | ATP + L-threonine + tRNA(Thr) => AMP + diphosphate + Thr-tRNA(Thr) | cytoplasm | 6.1.1.3 | THS1 [YIL078W] | 2995918
tryptophanyl-tRNA synthetase | ATP + L-tryptophan + tRNA(Trp) => AMP + diphosphate + Trp-tRNA(Trp) | cytoplasm | 6.1.1.2 | WRS1 [YOL097C] | 9046085
tyrosyl-tRNA synthetase | ATP + L-tyrosine + tRNA(Tyr) => AMP + diphosphate + Tyr-tRNA(Tyr) | cytoplasm | 6.1.1.1 | TYS1 [YGR185C] | 8509419
valyl-tRNA synthetase | ATP + L-valine + tRNA(Val) => AMP + diphosphate + Val-tRNA(Val) | cytoplasm | 6.1.1.9 | VAS1 [YGR094W] | 3294828

Genes: ALA1, YDR341C, DED81, DPS1, CRS1, GLN4, GUS1, GRS1, GRS2, HTS1, ILS1, CDC60, KRS1, MSK1, MES1, MSM1, FRS2, FRS1, YHR020W, SES1, DIA4, THS1, WRS1, TYS1, VAS1

Subsystem: tRNA metabolism